Sesquiterpenoid and triterpenoid biosynthesis in Bacillus cereus NC7401
Subsystem of Path2Models BMID000000140263, a genome-scale metabolic model of Bacillus cereus NC7401. It holds 2 reactions and 2 genes.
The model assigns no subsystems; reactions are grouped by the KEGG pathway of their KEGG reaction, so a group may be only a fragment of its pathway. Arrows are two-way because the pipeline did not curate directions.

reaction | equation | compartment | EC | gene rule | PMID
squalene mutase (cyclizing) | squalene ⇌ hop-22(29)-ene | intracellular | 5.4.99.17 | BCN_3367 or MetaCyc_GJ71_3474_MONOMER | -
squalene mutase (cyclizing) | H2O + squalene ⇌ hopan-22-ol | intracellular | 4.2.1.129, 5.4.99.17 | BCN_3367 | -

Genes: BCN_3367, MetaCyc_GJ71_3474_MONOMER